iCBI665 (debolina27/UCYN-A-symbiosis-metabolic-modeling): Riboflavin metabolism
Organism: an organism or community that the file does not name
10 reactions and 8 genes.
The model file names no subsystems; reactions are grouped by the subsystem or pathway that their identifiers have in BiGG, VMH, KEGG or MetaCyc, so a group may be only a fragment of its pathway.

1. 3,4-Dihydroxy-2-butanone 4-phosphate synthase (rxn05040), EC 4.1.99.12
   D-Ribulose5-phosphate => 3-4-dihydroxy-2-butanone4-phosphate + H+ + Formate  (cytosol)
   Genes: UCYN_01560

2. 6,7-Dimethyl-8-(1-D-ribityl)lumazine:6,7-dimethyl-8-(1-D-ribityl) (rxn03080), EC 2.5.1.78
   3-4-dihydroxy-2-butanone4-phosphate + 4--1-D-Ribitylamino-5-aminouracil => Phosphate + 2 H2O + 6-7-Dimethyl-8--1-D-ribityllumazine + H+  (cytosol)
   Genes: UCYN_01730

3. Riboflavin synthase (rxn00048), EC 2.5.1.9
   2 6-7-Dimethyl-8--1-D-ribityllumazine => Riboflavin + 4--1-D-Ribitylamino-5-aminouracil  (cytosol)
   Genes: UCYN_02700

4. ATP:riboflavin 5'-phosphotransferase (rxn00392), EC 2.7.1.26
   Riboflavin + ATP => ADP + FMN  (cytosol)
   Genes: UCYN_05050

5. ATP:FMN adenylyltransferase (rxn00122), EC 2.7.7.2
   H+ + ATP + FMN => PPi + FAD  (cytosol)
   Genes: UCYN_05050

6. GTP cyclohydrolase II (rxn00300), EC 3.5.4.25
   3 H2O + GTP => 2,5-Diamino-6-(5'-phosphoribosylamino)-4-pyrimidineone + PPi + H+ + Formate  (cytosol)
   Genes: UCYN_01560

7. 2,5-Diamino-6-hydroxy-4-(5-phosphoribosylamino)-pyrimidine (rxn02475), EC 3.5.4.26
   H+ + 2,5-Diamino-6-(5'-phosphoribosylamino)-4-pyrimidineone + H2O => 5-Amino-6--5-phosphoribosylaminouracil + NH3  (cytosol)
   Genes: UCYN_02660

8. 5-amino-6-(5-phosphoribitylamino)uracil:NADP+ 1'-oxidoreductase (rxn02474), EC 1.1.1.193
   NADPH + H+ + 5-Amino-6--5-phosphoribosylaminouracil => NADP + 5-Amino-6--5-phosphoribitylaminouracil  (cytosol)
   Genes: UCYN_11420

9. pyrimidine phosphatase (rxn05039), EC 3.1.3.-, 3.1.3.104
   H2O + 5-Amino-6--5-phosphoribitylaminouracil => Phosphate + H+ + 4--1-D-Ribitylamino-5-aminouracil  (cytosol)
   Genes: UCYN_03450

10. 5,6-dimethylbenzimidazole synthase (R09083)
   O2 + FMNH2 => H2O + D-Erythrose4-phosphate + Dimethylbenzimidazole  (cytosol)
   Genes: UCYN_03270